Galactose metabolism in Lactobacillus acidophilus ATCC 4796
Subsystem of Lactobacillus acidophilus ATCC 4796 (Tjmoutinho/Lactobacillus), a genome-scale metabolic model of Lactobacillus acidophilus ATCC 4796. It holds 13 reactions and 12 genes.
The model file names no subsystems; reactions are grouped by the subsystem or pathway that their identifiers have in BiGG, VMH, KEGG or MetaCyc, so a group may be only a fragment of its pathway.

1. UTP:D-Tagatose 6-phosphate 1-phosphotransferase (rxn02316_c), EC 2.7.1.11
   UTP + D-Tagatose 6-phosphate <=> UDP + H+ + D-Tagatose 1,6-biphosphate  (cytosol)
   Genes: 525306_._3_._peg_._1610 or 525306_._3_._peg_._1611

2. CTP:D-Tagatose 6-phosphate 1-phosphotransferase (rxn02315_c), EC 2.7.1.11
   CTP + D-Tagatose 6-phosphate <=> H+ + CDP + D-Tagatose 1,6-biphosphate  (cytosol)
   Genes: 525306_._3_._peg_._1610 or 525306_._3_._peg_._1611

3. ATP:D-tagatose-6-phosphate 1-phosphotransferase (rxn02314_c), EC 2.7.1.11, 2.7.1.144, 2.7.1.56
   ATP + D-Tagatose 6-phosphate <=> ADP + H+ + D-Tagatose 1,6-biphosphate  (cytosol)
   Genes: 525306_._3_._peg_._1770 or 525306_._3_._peg_._626 or (525306_._3_._peg_._1610 or 525306_._3_._peg_._1611) or 525306_._3_._peg_._1151

4. ITP:D-Tagatose 6-phosphate 1-phosphotransferase (rxn02317_c), EC 2.7.1.11
   ITP + D-Tagatose 6-phosphate <=> H+ + IDP + D-Tagatose 1,6-biphosphate  (cytosol)
   Genes: 525306_._3_._peg_._1610 or 525306_._3_._peg_._1611

5. UDPglucose 4-epimerase (rxn00214_c), EC 5.1.3.2
   UDP-glucose <=> UDP-galactose  (cytosol)
   Genes: 525306_._3_._peg_._1161

6. UDP-D-galactopyranose furanomutase (rxn00358_c), EC 5.4.99.9
   UDP-galactose <=> UDP-D-galacto-1,4-furanose  (cytosol)
   Genes: 525306_._3_._peg_._1817

7. UTP:alpha-D-galactose-1-phosphate uridylyltransferase (rxn00355_c), EC 2.7.7.10
   UTP + D-Galactose 1-phosphate <=> PPi + UDP-galactose  (cytosol)
   Genes: 525306_._3_._peg_._1150 or 525306_._3_._peg_._1710

8. a-galactosidase (stachyose) (rxn02596_c), EC 3.2.1.22
   H2O + Stachyose => Galactose + Melitose  (cytosol)
   Genes: 525306_._3_._peg_._1132 or 525306_._3_._peg_._691

9. melibiose galactohydrolase (rxn00817_c), EC 3.2.1.22
   H2O + Melibiose <=> D-Glucose + Galactose  (cytosol)
   Genes: 525306_._3_._peg_._1132 or 525306_._3_._peg_._691

10. ATP:D-galactose 1-phosphotransferase (rxn00808_c), EC 2.7.1.6
   ATP + Galactose <=> ADP + H+ + D-Galactose 1-phosphate  (cytosol)
   Genes: 525306_._3_._peg_._1151

11. Raffinose galactohydrolase (rxn00818_c), EC 3.2.1.22
   H2O + Melitose => Sucrose + Galactose  (cytosol)
   Genes: 525306_._3_._peg_._1132 or 525306_._3_._peg_._691

12. sucrose glucohydrolase (rxn00575_c), EC 3.2.1.10, 3.2.1.20, 3.2.1.48
   H2O + Sucrose => D-Glucose + D-Fructose  (cytosol)
   Genes: 525306_._3_._peg_._1686

13. rxn03838 (rxn03838_c), EC 3.2.1.22
   H2O + Manninotriose => Galactose + Melibiose  (cytosol)
   Genes: 525306_._3_._peg_._1132 or 525306_._3_._peg_._691